One subsystem of Staphylococcus_aureus_subsp._aureus_MW2_SEED_model (yw595/SEED), a genome-scale metabolic model of Staphylococcus aureus subsp. aureus MW2: 9 reactions and 8 genes.

reaction | equation | compartment | EC | gene rule | PMID
Chorismate pyruvate-lyase (amino-accepting) | L-Glutamine + Chorismate => Pyruvate + L-Glutamate + H+ + Anthranilate | cytosol | 4.1.3.27 | peg.1254 and peg.1255 and peg.1254 | -
N-(5-Phospho-D-ribosyl)anthranilate:pyrophosphate | Anthranilate + PRPP => PPi + N-5-phosphoribosyl-anthranilate | cytosol | 2.4.2.18 | peg.1256 | -
N-(5-Phospho-beta-D-ribosyl)anthranilate ketol-isomerase | N-5-phosphoribosyl-anthranilate <=> 1-(2-carboxyphenylamino)-1-deoxyribulose 5-phosphate | cytosol | 5.3.1.24 | peg.1258 | -
1-(2-Carboxyphenylamino)-1-deoxy-D-ribulose-5-phosphate | H+ + 1-(2-carboxyphenylamino)-1-deoxyribulose 5-phosphate => H2O + CO2 + Indoleglycerol phosphate | cytosol | 4.1.1.48 | peg.1257 | -
(1S,2R)-1-C-(indol-3-yl)glycerol 3-phosphate | Indoleglycerol phosphate <=> Glyceraldehyde3-phosphate + indol | cytosol | 4.2.1.20 | peg.1259 and peg.1260 and peg.1259 | -
L-Serine hydro-lyase (adding indoleglycerol-phosphate) | L-Serine + Indoleglycerol phosphate <=> H2O + L-Tryptophan + Glyceraldehyde3-phosphate | cytosol | 4.2.1.20 | peg.1259 and peg.1260 and peg.1259 | -
L-Serine hydro-lyase (adding indoleglycerol-phosphate) | L-Serine + indol <=> H2O + L-Tryptophan | cytosol | 4.2.1.122, 4.2.1.20 | peg.1259 and peg.1260 and peg.1259 | -
N-(5'-Phospho-D-ribosylformimino)-5-amino-1- | phosphoribosylformiminoaicar-phosphate <=> phosphoribulosylformimino-AICAR-phosphate | cytosol | 5.3.1.16 | peg.2593 | -
Chorismate pyruvate-lyase (amino-accepting) | NH3 + Chorismate => H2O + Pyruvate + H+ + Anthranilate | cytosol | 4.1.3.27 | peg.1254 and peg.1255 and peg.1254 | -

Genes: peg.1254, peg.1255, peg.2593, peg.1259, peg.1260, peg.1258, peg.1257, peg.1256

Subsystem: Tryptophan synthesis